53436.3 (emmamglass/Bacterial_Pathogens_GENRE_Database): Pyruvate metabolism
Organism: Treponema pallidum subsp. endemicum
5 reactions and 5 genes.
The model file names no subsystems; reactions are grouped by the subsystem or pathway that their identifiers have in BiGG, VMH, KEGG or MetaCyc, so a group may be only a fragment of its pathway.
Identifiers like tphg:FUT81_05590 are KEGG genes, often of other species, which seem to stand in for this genome's matching genes.

reaction | equation | compartment | EC | gene rule | PMID
Glyoxalase Ii | (R)-S-Lactoylglutathione + H2O ⇌ GSH + H+ + D-Lactate | cytosol | 3.1.2.6 | tphg:FUT81_05590 | -
D-Lactate Dehydrogenase | D-Lactate + NAD ⇌ NADH + Pyruvate + H+ | cytosol | 1.1.1.28 | tpa:TP_0037 | -
Ppdk | ATP + Phosphate + Pyruvate → PPi + AMP + Phosphoenolpyruvate + 2 H+ | cytosol | 2.7.9.1 | tpp:TPASS_0746 | -
(S)-Malate:(acceptor) oxidoreductase | FAD + L-Malate ⇌ Oxaloacetate + FADH2 | cytosol | 1.1.5.4 | - | -
Oxaloacetate Carboxy-Lyase (Pyruvate-Forming) | Oxaloacetate + H+ → CO2 + Pyruvate | cytosol | 1.1.1.38, 1.1.1.40, 4.1.1.112 | tpa:TP_0055 or tpc:TPECDC2_0056 | -

Genes: tpa:TP_0055, tpc:TPECDC2_0056, tpp:TPASS_0746, tpa:TP_0037, tphg:FUT81_05590